Generated by homology with MetaCyc database (JunGeng/Microbiota-D3): photosynthetic 3-hydroxybutanoate biosynthesis (engineered)
Organism: Blautia obeum ATCC 29174
3 reactions and 3 genes.

reaction | equation | compartment | EC | gene rule | PMID
2,3-bisphosphoglycerate-independent phosphoglycerate mutase;2,3-bisphosphoglycerate-dependent phosphoglycerate mutase;cofactor-independent phosphoglycerate mutase | 2-phospho-D-glycerate <-> 3-phospho-D-glycerate | system | 5.4.2.12 | gpmI [WP_005426903.1] | -
enolase;phosphoglycerate enolase;phosphopyruvate hydratase | 2-phospho-D-glycerate <-> phosphoenolpyruvate + H2O | system | 4.2.1.11 | eno [WP_022389007.1] or eno [WP_044926266.1] | -
pyruvate kinase | ADP + phosphoenolpyruvate + H+ -> ATP + pyruvate | system | 2.7.1.40 | pyk [WP_005425558.1] | -

Genes: gpmI, eno, pyk